A KEGG organism pathway
Organism: Halorubrum sp. CBA1229 (Prokaryotes > Archaea > Methanobacteriota > Halorubrum)
The steps and any description are KEGG's general ones. This genome's genes are matched to them by orthology.

[Reactions]
Catechol => 2-Hydroxymuconate semialdehyde. Catechol + Oxygen <=> 2-Hydroxymuconate semialdehyde (R00816, EC 1.13.11.2). Catalysed by catechol 2,3-dioxygenase: Hrr1229_004225.
4-Methylcatechol => 2-Hydroxy-5-methyl-cis,cis-muconic semialdehyde. 4-Methylcatechol + Oxygen <=> 2-Hydroxy-5-methyl-cis,cis-muconic semialdehyde (R05295, EC 1.13.11.2). Catalysed by catechol 2,3-dioxygenase: Hrr1229_004225.
2-Oxo-2,3-dihydrofuran-5-acetate => 3-Oxoadipate. 2-Oxo-2,3-dihydrofuran-5-acetate + H2O <=> 3-Oxoadipate (R02991, EC 3.1.1.24). Catalysed by 3-oxoadipate enol-lactonase: Hrr1229_008910.
2,3-Dihydroxytoluene => 2-Hydroxy-6-keto-2,4-heptadienoate. 2,3-Dihydroxytoluene + Oxygen <=> 2-Hydroxy-6-keto-2,4-heptadienoate (R04089, EC 1.13.11.2). Catalysed by catechol 2,3-dioxygenase: Hrr1229_004225.
Phenol => 4-Hydroxybenzoate. 4-Hydroxybenzoate <=> Phenol + CO2 (R01238, EC 4.1.1.61). Catalysed by flavin prenyltransferase: Hrr1229_000855.
3-Vinylcatechol => 2-Hydroxy-6-oxoocta-2,4,7-trienoate. 3-Vinylcatechol + Oxygen <=> 2-Hydroxy-6-oxoocta-2,4,7-trienoate (R05404, EC 1.13.11.2). Catalysed by catechol 2,3-dioxygenase: Hrr1229_004225.
1-Hydroxymethylnaphthalene => 1-Naphthaldehyde. 1-Hydroxymethylnaphthalene + NAD+ <=> 1-Naphthaldehyde + NADH + H+ (R06917, EC 1.1.1.1). Catalysed by alcohol dehydrogenase, propanol-preferring: Hrr1229_012780.
(2-Naphthyl)methanol => 2-Naphthaldehyde. (2-Naphthyl)methanol + NAD+ <=> 2-Naphthaldehyde + NADH + H+ (R06927, EC 1.1.1.1). Catalysed by alcohol dehydrogenase, propanol-preferring: Hrr1229_012780.

Name of this pathway: Degradation of aromatic compounds - Halorubrum sp. CBA1229
KEGG pathway halq01220
Class: Pathway map
